Transport in Desulfosporosinus meridiei DSM 13257
Subsystem of KBase model GCF_000231385.2, a genome-scale metabolic model of Desulfosporosinus meridiei DSM 13257. It holds 59 reactions and 66 genes.
The model file names no subsystems; reactions are grouped by the subsystem or pathway that their identifiers have in BiGG, VMH, KEGG or MetaCyc, so a group may be only a fragment of its pathway.

1. L-methionine R-oxide transport via ABC system
   H2O [cytosol] + ATP [cytosol] + L-methionine R-oxide [extracellular space] => ADP [cytosol] + Phosphate [cytosol] + H+ [cytosol] + L-methionine R-oxide [cytosol]
   Genes: DESMER_RS03625 and DESMER_RS03630

2. Lead (Pb+2) ABC transporter
   H2O [cytosol] + ATP [cytosol] + Pb [cytosol] => ADP [cytosol] + Phosphate [cytosol] + H+ [cytosol] + Pb [extracellular space]
   Genes: DESMER_RS07350 and DESMER_RS11285 and DESMER_RS13885 and DESMER_RS09485 and DESMER_RS07375

3. arsenobetaine transport in via proton symport
   H+ [extracellular space] + ARSENOBETAINE [extracellular space] <=> H+ [cytosol] + ARSENOBETAINE [cytosol]
   Genes: DESMER_RS02150 and DESMER_RS02130

4. oligopeptide-transporting ATPase, EC 3.6.3.23, 3.A.1.5.-
   H2O [cytosol] + ATP [cytosol] + L-alanylglycine [extracellular space] => ADP [cytosol] + Phosphate [cytosol] + H+ [cytosol] + L-alanylglycine [cytosol]
   Genes: (DESMER_RS02695 and DESMER_RS02600 and DESMER_RS12715 and DESMER_RS21220 and DESMER_RS10130 and DESMER_RS14800) or (DESMER_RS02595 and DESMER_RS21225 and DESMER_RS12720 and DESMER_RS14805 and DESMER_RS02690) or (DESMER_RS02455 and DESMER_RS21240 and DESMER_RS02645 and DESMER_RS14795) or DESMER_RS12735

5. Dipeptide transport via ABC system (ala-thr), EC 3.A.1.5.-
   H2O [cytosol] + ATP [cytosol] + ala-L-Thr-L [extracellular space] => ADP [cytosol] + Phosphate [cytosol] + H+ [cytosol] + ala-L-Thr-L [cytosol]
   Genes: (DESMER_RS02695 and DESMER_RS02600 and DESMER_RS12715 and DESMER_RS21220 and DESMER_RS10130 and DESMER_RS14800) or (DESMER_RS02595 and DESMER_RS21225 and DESMER_RS12720 and DESMER_RS14805 and DESMER_RS02690) or (DESMER_RS02645 and DESMER_RS21240 and DESMER_RS02455 and DESMER_RS14795) or DESMER_RS12735

6. phosphate ABC transporter permease protein
   PPi [cytosol] + H+ [cytosol] => PPi [extracellular space] + H+ [extracellular space]
   Genes: DESMER_RS20250

7. Dipeptide transport via ABC system (ala-glu), EC 3.A.1.5.-
   H2O [cytosol] + ATP [cytosol] + ala-L-glu-L [extracellular space] => ADP [cytosol] + Phosphate [cytosol] + H+ [cytosol] + ala-L-glu-L [cytosol]
   Genes: (DESMER_RS02695 and DESMER_RS02600 and DESMER_RS12715 and DESMER_RS21220 and DESMER_RS10130 and DESMER_RS14800) or (DESMER_RS02595 and DESMER_RS21225 and DESMER_RS12720 and DESMER_RS14805 and DESMER_RS02690) or (DESMER_RS02455 and DESMER_RS02645 and DESMER_RS21240 and DESMER_RS14795) or DESMER_RS12735

8. Branched chain amino acid:H+ symporter (Leucine)
   H+ [extracellular space] + L-Leucine [extracellular space] <=> H+ [cytosol] + L-Leucine [cytosol]
   Genes: DESMER_RS17030

9. oligopeptide-transporting ATPase, EC 3.6.3.23, 3.A.1.5.-
   H2O [cytosol] + ATP [cytosol] + Cys-Gly [extracellular space] => ADP [cytosol] + Phosphate [cytosol] + H+ [cytosol] + Cys-Gly [cytosol]
   Genes: (DESMER_RS02695 and DESMER_RS02600 and DESMER_RS12715 and DESMER_RS21220 and DESMER_RS10130 and DESMER_RS14800) or (DESMER_RS02595 and DESMER_RS21225 and DESMER_RS12720 and DESMER_RS14805 and DESMER_RS02690) or (DESMER_RS02455 and DESMER_RS02645 and DESMER_RS21240 and DESMER_RS14795) or DESMER_RS12735

10. Ammonia transport via diffusion
   NH3 [extracellular space] <=> NH3 [cytosol]
   Genes: DESMER_RS01500 and DESMER_RS19605 and DESMER_RS20975

11. hexanesulfonate transport via ABC system
   H2O [cytosol] + ATP [cytosol] + hexanesulfonate [extracellular space] => ADP [cytosol] + Phosphate [cytosol] + H+ [cytosol] + hexanesulfonate [cytosol]
   Genes: DESMER_RS03315 and DESMER_RS03310

12. oligopeptide-transporting ATPase, EC 3.6.3.23, 3.A.1.5.-
   H2O [cytosol] + ATP [cytosol] + Gly-Met [extracellular space] => ADP [cytosol] + Phosphate [cytosol] + H+ [cytosol] + Gly-Met [cytosol]
   Genes: (DESMER_RS02695 and DESMER_RS02600 and DESMER_RS12715 and DESMER_RS21220 and DESMER_RS10130 and DESMER_RS14800) or (DESMER_RS02595 and DESMER_RS21225 and DESMER_RS12720 and DESMER_RS14805 and DESMER_RS02690) or (DESMER_RS02645 and DESMER_RS21240 and DESMER_RS02455 and DESMER_RS14795) or DESMER_RS12735

13. cytochrome oxidase bo3 (ubiquinol-8: 2.5 protons)
   0.5 O2 [cytosol] + 2.5 H+ [cytosol] + Ubiquinol-8 [cytosol] => H2O [cytosol] + 2.5 H+ [extracellular space] + Ubiquinone-8 [cytosol]
   Genes: (DESMER_RS08550 and DESMER_RS08545) or DESMER_RS07900 or DESMER_RS16600 or (DESMER_RS08560 and DESMER_RS08555)

14. oligopeptide-transporting ATPase, EC 3.6.3.23, 3.A.1.5.-
   H2O [cytosol] + ATP [cytosol] + ala-L-asp-L [extracellular space] => ADP [cytosol] + Phosphate [cytosol] + H+ [cytosol] + ala-L-asp-L [cytosol]
   Genes: (DESMER_RS02695 and DESMER_RS02600 and DESMER_RS12715 and DESMER_RS21220 and DESMER_RS10130 and DESMER_RS14800) or (DESMER_RS02595 and DESMER_RS21225 and DESMER_RS12720 and DESMER_RS14805 and DESMER_RS02690) or (DESMER_RS02455 and DESMER_RS21240 and DESMER_RS02645 and DESMER_RS14795) or DESMER_RS12735

15. Branched chain amino acid:H+ symporter (Isoleucine)
   H+ [extracellular space] + L-Isoleucine [extracellular space] <=> H+ [cytosol] + L-Isoleucine [cytosol]
   Genes: DESMER_RS17030

16. melibiose transport in via symport
   H+ [extracellular space] + Melibiose [extracellular space] <=> H+ [cytosol] + Melibiose [cytosol]
   Genes: DESMER_RS16720

17. Gly-Phe ABC transporters, EC 3.A.1.5.-
   H2O [cytosol] + ATP [cytosol] + Gly-Phe [extracellular space] => ADP [cytosol] + Phosphate [cytosol] + H+ [cytosol] + Gly-Phe [cytosol]
   Genes: (DESMER_RS02695 and DESMER_RS02600 and DESMER_RS12715 and DESMER_RS21220 and DESMER_RS10130 and DESMER_RS14800) or (DESMER_RS02595 and DESMER_RS21225 and DESMER_RS12720 and DESMER_RS14805 and DESMER_RS02690) or (DESMER_RS02645 and DESMER_RS21240 and DESMER_RS02455 and DESMER_RS14795) or DESMER_RS12735

18. Gly-Cys ABC transporters, EC 3.A.1.5.-
   H2O [cytosol] + ATP [cytosol] + Gly-Cys [extracellular space] => ADP [cytosol] + Phosphate [cytosol] + H+ [cytosol] + Gly-Cys [cytosol]
   Genes: (DESMER_RS02695 and DESMER_RS02600 and DESMER_RS12715 and DESMER_RS21220 and DESMER_RS10130 and DESMER_RS14800) or (DESMER_RS02595 and DESMER_RS21225 and DESMER_RS12720 and DESMER_RS14805 and DESMER_RS02690) or (DESMER_RS02455 and DESMER_RS02645 and DESMER_RS21240 and DESMER_RS14795) or DESMER_RS12735

19. Xanthine ion-coupled transport, EC 2.A.40.-.-
   H+ [extracellular space] + XAN [extracellular space] <=> H+ [cytosol] + XAN [cytosol]
   Genes: DESMER_RS06220

20. oligopeptide-transporting ATPase, EC 3.6.3.23, 3.A.1.5.-
   H2O [cytosol] + ATP [cytosol] + Gly-Gln [extracellular space] => ADP [cytosol] + Phosphate [cytosol] + H+ [cytosol] + Gly-Gln [cytosol]
   Genes: (DESMER_RS02695 and DESMER_RS02600 and DESMER_RS12715 and DESMER_RS21220 and DESMER_RS10130 and DESMER_RS14800) or (DESMER_RS02595 and DESMER_RS21225 and DESMER_RS12720 and DESMER_RS14805 and DESMER_RS02690) or (DESMER_RS02455 and DESMER_RS21240 and DESMER_RS02645 and DESMER_RS14795) or DESMER_RS12735

21. allantoin transport in via proton symport
   H+ [extracellular space] + Allantoin [extracellular space] <=> H+ [cytosol] + Allantoin [cytosol]
   Genes: DESMER_RS10285

22. ATP phosphohydrolase (vitamin B12-importing), EC 3.6.3.33
   H2O [cytosol] + ATP [cytosol] + Vitamin B12r [extracellular space] => ADP [cytosol] + Phosphate [cytosol] + H+ [cytosol] + Vitamin B12r [cytosol]
   Genes: DESMER_RS02655 and DESMER_RS02660 and DESMER_RS09030 and DESMER_RS02650

23. cytosine transport in via proton symport
   H+ [extracellular space] + Cytosine [extracellular space] <=> H+ [cytosol] + Cytosine [cytosol]
   Genes: DESMER_RS10285

24. Thiamine transporter
   H+ [extracellular space] + Thiamin [extracellular space] <=> H+ [cytosol] + Thiamin [cytosol]
   Genes: DESMER_RS10285

25. monosaccharide-transporting ATPase, EC 3.6.3.17
   H2O [cytosol] + ATP [cytosol] + Thyminose [extracellular space] => ADP [cytosol] + Phosphate [cytosol] + H+ [cytosol] + Thyminose [cytosol]
   Genes: DESMER_RS17240 and DESMER_RS10880 and DESMER_RS17370 and DESMER_RS15660

26. Inorganic phosphate transporter, EC 2.A.20.-.-
   Phosphate [cytosol] + H+ [cytosol] => Phosphate [extracellular space] + H+ [extracellular space]
   Genes: DESMER_RS20250

27. Gly-Try ABC transporters, EC 3.A.1.5.-
   H2O [cytosol] + ATP [cytosol] + Gly-Tyr [extracellular space] => ADP [cytosol] + Phosphate [cytosol] + H+ [cytosol] + Gly-Tyr [cytosol]
   Genes: (DESMER_RS02695 and DESMER_RS02600 and DESMER_RS12715 and DESMER_RS21220 and DESMER_RS10130 and DESMER_RS14800) or (DESMER_RS02595 and DESMER_RS21225 and DESMER_RS12720 and DESMER_RS14805 and DESMER_RS02690) or (DESMER_RS02455 and DESMER_RS02645 and DESMER_RS21240 and DESMER_RS14795) or DESMER_RS12735

28. Proton sodium antiport
   H+ [cytosol] + Na+ [extracellular space] <=> H+ [extracellular space] + Na+ [cytosol]
   Genes: (DESMER_RS08810 and DESMER_RS04100 and DESMER_RS01405) or (DESMER_RS08810 and DESMER_RS04100 and DESMER_RS01405)

29. Glycine betaine transport via proton symport, reversible, EC 2.A.1.6.-
   H+ [extracellular space] + BET [extracellular space] <=> H+ [cytosol] + BET [cytosol]
   Genes: DESMER_RS02150 and DESMER_RS02130

30. cobalt transport in/out via permease (no H+)
   Co2+ [cytosol] <=> Co2+ [extracellular space]
   Genes: DESMER_RS15635 and DESMER_RS11005

31. L-methionine S-oxide transport via ABC system
   H2O [cytosol] + ATP [cytosol] + L-Methionine S-oxide [extracellular space] => ADP [cytosol] + Phosphate [cytosol] + H+ [cytosol] + L-Methionine S-oxide [cytosol]
   Genes: DESMER_RS03625 and DESMER_RS03630

32. oligopeptide-transporting ATPase, EC 3.6.3.23, 3.A.1.5.-
   H2O [cytosol] + ATP [cytosol] + Ala-Leu [extracellular space] => ADP [cytosol] + Phosphate [cytosol] + H+ [cytosol] + Ala-Leu [cytosol]
   Genes: (DESMER_RS02695 and DESMER_RS02600 and DESMER_RS12715 and DESMER_RS21220 and DESMER_RS10130 and DESMER_RS14800) or (DESMER_RS02595 and DESMER_RS21225 and DESMER_RS12720 and DESMER_RS14805 and DESMER_RS02690) or (DESMER_RS02455 and DESMER_RS21240 and DESMER_RS02645 and DESMER_RS14795) or DESMER_RS12735

33. ethanolamine transport in/out via proton symport, EC 2.A.3.5.-
   H+ [extracellular space] + Aminoethanol [extracellular space] <=> H+ [cytosol] + Aminoethanol [cytosol]
   Genes: DESMER_RS08465

34. cysteate transport via ABC system
   H2O [cytosol] + ATP [cytosol] + L-Cysteate [extracellular space] => ADP [cytosol] + Phosphate [cytosol] + H+ [cytosol] + L-Cysteate [cytosol]
   Genes: DESMER_RS03315 and DESMER_RS03310

35. oligopeptide-transporting ATPase, EC 3.6.3.23
   H2O [cytosol] + ATP [cytosol] + gly-asp-L [extracellular space] => ADP [cytosol] + Phosphate [cytosol] + H+ [cytosol] + gly-asp-L [cytosol]
   Genes: (DESMER_RS02695 and DESMER_RS02600 and DESMER_RS12715 and DESMER_RS21220 and DESMER_RS10130 and DESMER_RS14800) or (DESMER_RS02595 and DESMER_RS21225 and DESMER_RS12720 and DESMER_RS14805 and DESMER_RS02690) or (DESMER_RS02645 and DESMER_RS21240 and DESMER_RS02455 and DESMER_RS14795) or DESMER_RS12735

36. MOPS transport via ABC system
   H2O [cytosol] + ATP [cytosol] + MOPS [extracellular space] => ADP [cytosol] + Phosphate [cytosol] + H+ [cytosol] + MOPS [cytosol]
   Genes: DESMER_RS03315 and DESMER_RS03310

37. Hypoxanthine ion-coupled transport
   H+ [extracellular space] + HYXN [extracellular space] <=> H+ [cytosol] + HYXN [cytosol]
   Genes: DESMER_RS06325

38. Dipeptide transport via ABC system (gly-pro-L), EC 3.A.1.5.-
   H2O [cytosol] + ATP [cytosol] + gly-pro-L [extracellular space] => ADP [cytosol] + Phosphate [cytosol] + H+ [cytosol] + gly-pro-L [cytosol]
   Genes: (DESMER_RS02695 and DESMER_RS02600 and DESMER_RS12715 and DESMER_RS21220 and DESMER_RS10130 and DESMER_RS14800) or (DESMER_RS02595 and DESMER_RS21225 and DESMER_RS12720 and DESMER_RS14805 and DESMER_RS02690) or (DESMER_RS02455 and DESMER_RS02645 and DESMER_RS21240 and DESMER_RS14795) or DESMER_RS12735

39. sulfate transport in via proton symport, EC 2.A.53.-.-
   Sulfate [extracellular space] + H+ [extracellular space] <=> Sulfate [cytosol] + H+ [cytosol]
   Genes: DESMER_RS08185 and DESMER_RS08210

40. D-ribose transport out via ABC system, EC 3.A.1.2.-
   H2O [cytosol] + ATP [cytosol] + D-Ribose [cytosol] => ADP [cytosol] + Phosphate [cytosol] + H+ [cytosol] + D-Ribose [extracellular space]
   Genes: DESMER_RS17240 and DESMER_RS10880 and DESMER_RS17370 and DESMER_RS15660

41. Gly-Leu ABC transporters, EC 3.A.1.5.-
   H2O [cytosol] + ATP [cytosol] + Gly-Leu [extracellular space] => ADP [cytosol] + Phosphate [cytosol] + H+ [cytosol] + Gly-Leu [cytosol]
   Genes: (DESMER_RS02695 and DESMER_RS02600 and DESMER_RS12715 and DESMER_RS21220 and DESMER_RS10130 and DESMER_RS14800) or (DESMER_RS02595 and DESMER_RS21225 and DESMER_RS12720 and DESMER_RS14805 and DESMER_RS02690) or (DESMER_RS02455 and DESMER_RS02645 and DESMER_RS21240 and DESMER_RS14795) or DESMER_RS12735

42. Biotin ABC transporter
   H2O [cytosol] + ATP [cytosol] + BIOT [extracellular space] => ADP [cytosol] + Phosphate [cytosol] + H+ [cytosol] + BIOT [cytosol]
   Genes: DESMER_RS05445

43. ABC-type manganese permease complex, EC 3.6.3.35, 3.A.1.15.-, 7.2.2.c
   H2O [cytosol] + ATP [cytosol] + Mn2+ [extracellular space] => ADP [cytosol] + Phosphate [cytosol] + Mn2+ [cytosol] + H+ [cytosol]
   Genes: DESMER_RS02530 and DESMER_RS02515 and DESMER_RS02520 and DESMER_RS02525

44. O2 transport via diffusion
   O2 [extracellular space] <=> O2 [cytosol]

45. Vitamin ABC transport
   H2O [cytosol] + ATP [cytosol] + Vitamin B12 [extracellular space] => ADP [cytosol] + Phosphate [cytosol] + H+ [cytosol] + Vitamin B12 [cytosol]
   Genes: DESMER_RS02655 and DESMER_RS02660 and DESMER_RS09030 and DESMER_RS02650

46. choline transport via proton symport
   H+ [extracellular space] + Choline [extracellular space] <=> H+ [cytosol] + Choline [cytosol]
   Genes: DESMER_RS03095 and DESMER_RS08045

47. Dipeptide transport via ABC system (gly-glu)
   H2O [cytosol] + ATP [cytosol] + gly-glu-L [extracellular space] => ADP [cytosol] + Phosphate [cytosol] + H+ [cytosol] + gly-glu-L [cytosol]
   Genes: (DESMER_RS02695 and DESMER_RS02600 and DESMER_RS12715 and DESMER_RS21220 and DESMER_RS10130 and DESMER_RS14800) or (DESMER_RS02595 and DESMER_RS21225 and DESMER_RS12720 and DESMER_RS14805 and DESMER_RS02690) or (DESMER_RS02645 and DESMER_RS21240 and DESMER_RS02455 and DESMER_RS14795) or DESMER_RS12735

48. L-valine transport in via proton symport
   H+ [extracellular space] + L-Valine [extracellular space] <=> H+ [cytosol] + L-Valine [cytosol]
   Genes: DESMER_RS17030

49. oligopeptide-transporting ATPase, EC 3.6.3.23, 3.A.1.5.-
   H2O [cytosol] + ATP [cytosol] + Ala-Gln [extracellular space] => ADP [cytosol] + Phosphate [cytosol] + H+ [cytosol] + Ala-Gln [cytosol]
   Genes: (DESMER_RS02695 and DESMER_RS02600 and DESMER_RS12715 and DESMER_RS21220 and DESMER_RS10130 and DESMER_RS14800) or (DESMER_RS02595 and DESMER_RS21225 and DESMER_RS12720 and DESMER_RS14805 and DESMER_RS02690) or (DESMER_RS02455 and DESMER_RS02645 and DESMER_RS21240 and DESMER_RS14795) or DESMER_RS12735

50. Uracil permease, EC 2.A.40.-.-
   H+ [extracellular space] + Uracil [extracellular space] <=> H+ [cytosol] + Uracil [cytosol]
   Genes: DESMER_RS10285 or DESMER_RS18170

51. Dipeptide transport via ABC system (met-ala), EC 3.A.1.5.-
   H2O [cytosol] + ATP [cytosol] + met-L-ala-L [extracellular space] => ADP [cytosol] + Phosphate [cytosol] + H+ [cytosol] + met-L-ala-L [cytosol]
   Genes: (DESMER_RS02695 and DESMER_RS02600 and DESMER_RS12715 and DESMER_RS21220 and DESMER_RS10130 and DESMER_RS14800) or (DESMER_RS02595 and DESMER_RS21225 and DESMER_RS12720 and DESMER_RS14805 and DESMER_RS02690) or (DESMER_RS02645 and DESMER_RS21240 and DESMER_RS02455 and DESMER_RS14795) or DESMER_RS12735

52. Dipeptide transport via ABC system (gly-asn), EC 3.A.1.5.-
   H2O [cytosol] + ATP [cytosol] + gly-asn-L [extracellular space] => ADP [cytosol] + Phosphate [cytosol] + H+ [cytosol] + gly-asn-L [cytosol]
   Genes: (DESMER_RS02695 and DESMER_RS02600 and DESMER_RS12715 and DESMER_RS21220 and DESMER_RS10130 and DESMER_RS14800) or (DESMER_RS02595 and DESMER_RS21225 and DESMER_RS12720 and DESMER_RS14805 and DESMER_RS02690) or (DESMER_RS02645 and DESMER_RS21240 and DESMER_RS02455 and DESMER_RS14795) or DESMER_RS12735

53. oligopeptide-transporting ATPase, EC 3.6.3.23, 3.A.1.5.-
   H2O [cytosol] + ATP [cytosol] + Ala-His [extracellular space] => ADP [cytosol] + Phosphate [cytosol] + H+ [cytosol] + Ala-His [cytosol]
   Genes: (DESMER_RS02695 and DESMER_RS02600 and DESMER_RS12715 and DESMER_RS21220 and DESMER_RS10130 and DESMER_RS14800) or (DESMER_RS02595 and DESMER_RS21225 and DESMER_RS12720 and DESMER_RS14805 and DESMER_RS02690) or (DESMER_RS02645 and DESMER_RS21240 and DESMER_RS02455 and DESMER_RS14795) or DESMER_RS12735

54. CO2 transporter via diffusion
   CO2 [extracellular space] <=> CO2 [cytosol]

55. chlorideion transport out via diffusion
   Cl- [extracellular space] => Cl- [cytosol]

56. Copper transport via ABC system
   H2O [cytosol] + ATP [cytosol] + Cu2+ [extracellular space] => ADP [cytosol] + Phosphate [cytosol] + Cu2+ [cytosol] + H+ [cytosol]
   Genes: DESMER_RS11285 and DESMER_RS07350 and DESMER_RS13885 and DESMER_RS09485 and DESMER_RS07375

57. Copper-transporting ATPase, EC 3.6.3.-, 3.6.3.4, 3.A.3.-.-
   H2O [cytosol] + ATP [cytosol] + Cu2+ [cytosol] => ADP [cytosol] + Phosphate [cytosol] + Cu2+ [extracellular space] + H+ [cytosol]
   Genes: DESMER_RS07350 and DESMER_RS11285 and DESMER_RS13885 and DESMER_RS09485 and DESMER_RS07375

58. Mg2+-importing ATPase, EC 3.6.3.2, 7.2.2.m
   H2O [cytosol] + ATP [cytosol] + Mg [extracellular space] => ADP [cytosol] + Phosphate [cytosol] + H+ [cytosol] + Mg [cytosol]

59. magnesium transport in/out via permease (no H+), EC 1.A.35.-.-
   Mg [cytosol] <=> Mg [extracellular space]
   Genes: DESMER_RS15635 and DESMER_RS11005

Genes: DESMER_RS03625, DESMER_RS03630, DESMER_RS07350, DESMER_RS11285, DESMER_RS13885, DESMER_RS09485, DESMER_RS07375, DESMER_RS02150, DESMER_RS02130, DESMER_RS02695, DESMER_RS02600, DESMER_RS12715, DESMER_RS21220, DESMER_RS10130, DESMER_RS14800, DESMER_RS02595, DESMER_RS21225, DESMER_RS12720, DESMER_RS14805, DESMER_RS02690, DESMER_RS02455, DESMER_RS21240, DESMER_RS02645, DESMER_RS14795, DESMER_RS12735, DESMER_RS20250, DESMER_RS17030, DESMER_RS01500, DESMER_RS19605, DESMER_RS20975, DESMER_RS03315, DESMER_RS03310, DESMER_RS08550, DESMER_RS08545, DESMER_RS07900, DESMER_RS16600, DESMER_RS08560, DESMER_RS08555, DESMER_RS16720, DESMER_RS06220, DESMER_RS10285, DESMER_RS02655, DESMER_RS02660, DESMER_RS09030, DESMER_RS02650, DESMER_RS17240, DESMER_RS10880, DESMER_RS17370, DESMER_RS15660, DESMER_RS08810, DESMER_RS04100, DESMER_RS01405, DESMER_RS15635, DESMER_RS11005, DESMER_RS08465, DESMER_RS06325, DESMER_RS08185, DESMER_RS08210, DESMER_RS05445, DESMER_RS02530, DESMER_RS02515, DESMER_RS02520, DESMER_RS02525, DESMER_RS03095, DESMER_RS08045, DESMER_RS18170